Cardiolipin Biosynthesis CL(14:1(9Z)/20:1(11Z)/20:1(11Z)/20:4(8Z,11Z,14Z,17Z)) (SMP0097631, PW098654)

Organism: Drosophila melanogaster
Category: Metabolite Pathway / Metabolic

Description
Cardiolipin (CL) is an important component of the inner mitochondrial membrane where it constitutes about 20% of the total lipid composition. It is essential for the optimal function of numerous enzymes that are involved in mitochondrial energy metabolism (Wikipedia). Cardiolipin biosynthesis occurs mainly in the mitochondria, but there also exists an alternative synthesis route for CDP-diacylglycerol that takes place in the endoplasmic reticulum. This second route may supplement this pathway. All membrane-localized enzymes are coloured dark green in the image. First, dihydroxyacetone phosphate (or glycerone phosphate) from glycolysis is used by the cytosolic enzyme glycerol-3-phosphate dehydrogenase [NAD(+)] to synthesize sn-glycerol 3-phosphate. Second, the mitochondrial outer membrane enzyme glycerol-3-phosphate acyltransferase esterifies an acyl-group to the sn-1 position of sn-glycerol 3-phosphate to form 1-acyl-sn-glycerol 3-phosphate (lysophosphatidic acid or LPA). Third, the enzyme 1-acyl-sn-glycerol-3-phosphate acyltransferase converts LPA into phosphatidic acid (PA or 1,2-diacyl-sn-glycerol 3-phosphate) by esterifying an acyl-group to the sn-2 position of the glycerol backbone. PA is then transferred to the inner mitochondrial membrane to continue cardiolipin synthesis. Fourth, magnesium-dependent phosphatidate cytidylyltransferase catalyzes the conversion of PA into CDP-diacylglycerol. Fifth, CDP-diacylglycerol--glycerol-3-phosphate 3-phosphatidyltransferase synthesizes phosphatidylglycerophosphate (PGP). Sixth, phosphatidylglycerophosphatase and protein-tyrosine phosphatase dephosphorylates PGP to form phosphatidylglycerol (PG). Last, cardiolipin synthase catalyzes the synthesis of cardiolipin by transferring a phosphatidyl group from a second CDP-diacylglycerol to PG. It requires a divalent metal cation cofactor.

Proteins
Phosphatidate cytidylyltransferase (CdsA-RA, B6IDT4); BcDNA.GH07066 (mino, Q9Y137); 1-acyl-sn-glycerol-3-phosphate acyltransferase (Agpat1, Q9VYJ4); Glycerol-3-phosphate dehydrogenase [NAD(+)], cytoplasmic (Gpdh, Q9VML0); CDP-diacylglycerol--glycerol-3-phosphate 3-phosphatidyltransferase (PL D, Q9VE36); Phosphatidylglycerophosphatase and protein-tyrosine phosphatase 1 (PTPMT1, Q9VCI6); Probable cardiolipin synthase (CMP-forming) (CLS, Q9VBN4)

Metabolites
CDP-DG(14:1(9Z)/20:1(11Z)); CDP-DG(20:1(11Z)/20:4(8Z,11Z,14Z,17Z)); CL(14:1(9Z)/20:1(11Z)/20:1(11Z)/20:4(8Z,11Z,14Z,17Z)); Coenzyme A; Cytidine monophosphate; Cytidine triphosphate; Dihydroxyacetone phosphate; Glycerol 3-phosphate; Gondoyl-CoA; Hydrogen Ion; LPA(14:1(9Z)/0:0); Myristoleoyl-CoA; NAD; NADH; PA(14:1(9Z)/20:1(11Z)); PG(14:1(9Z)/20:1(11Z)); PGP(14:1(9Z)/20:1(11Z)); Phosphate; Pyrophosphate; Water

Steps
1. NADH + Dihydroxyacetone phosphate + Hydrogen Ion => NAD + Glycerol 3-phosphate; catalysed by Glycerol-3-phosphate dehydrogenase [NAD(+)], cytoplasmic (Gpdh)
2. Myristoleoyl-CoA + Glycerol 3-phosphate => Coenzyme A + LPA(14:1(9Z)/0:0); catalysed by BcDNA.GH07066 (mino)
3. Gondoyl-CoA + LPA(14:1(9Z)/0:0) => Coenzyme A + PA(14:1(9Z)/20:1(11Z)); catalysed by 1-acyl-sn-glycerol-3-phosphate acyltransferase (Agpat1)
4. Transport: PA(14:1(9Z)/20:1(11Z)) [Mitochondrial Outer Membrane] => PA(14:1(9Z)/20:1(11Z)) [Mitochondrial Inner Membrane]
5. Cytidine triphosphate + PA(14:1(9Z)/20:1(11Z)) => CDP-DG(14:1(9Z)/20:1(11Z)) + Pyrophosphate; catalysed by Phosphatidate cytidylyltransferase (CdsA-RA); EC 2.7.7.41
6. CDP-DG(14:1(9Z)/20:1(11Z)) + Glycerol 3-phosphate => Cytidine monophosphate + PGP(14:1(9Z)/20:1(11Z)); catalysed by CDP-diacylglycerol--glycerol-3-phosphate 3-phosphatidyltransferase (PL D); EC 2.7.8.5
7. Water + PGP(14:1(9Z)/20:1(11Z)) => PG(14:1(9Z)/20:1(11Z)) + Phosphate; catalysed by Phosphatidylglycerophosphatase and protein-tyrosine phosphatase 1 (PTPMT1)
8. CDP-DG(20:1(11Z)/20:4(8Z,11Z,14Z,17Z)) + PG(14:1(9Z)/20:1(11Z)) => Cytidine monophosphate + CL(14:1(9Z)/20:1(11Z)/20:1(11Z)/20:4(8Z,11Z,14Z,17Z)); catalysed by Probable cardiolipin synthase (CMP-forming) (CLS)

Linked pathways
Glycolysis via Dihydroxyacetone phosphate

References
PMID 21676256, PMID 22409430, PMID 21985965, PMID 10731132, PMID 12537568, PMID 12537572